stellatic acid biosynthesis in an organism or community that the file does not name
Subsystem of MAG4 (Sahak212/metabolic_models), a genome-scale metabolic model of an organism or community that the file does not name. It holds 3 reactions and 2 genes.

1. Dimethylallyl-diphosphate:isopentenyl-diphosphate, EC 2.5.1.1
   Isopentenyldiphosphate + DMAPP <-> PPi + H+ + Geranyldiphosphate  (cytosol)
   Genes: contig_2_489905_490777

2. Geranyl-diphosphate:isopentenyl-diphosphate geranyltrans-transferase, EC 2.5.1.10
   Isopentenyldiphosphate + Geranyldiphosphate -> PPi + H+ + Farnesyldiphosphate  (cytosol)
   Genes: contig_2_489905_490783

3. trans,trans-Farnesyl-diphosphate:isopentenyl-diphosphate farnesyltranstransferase, EC 2.5.1.29
   Isopentenyldiphosphate + Farnesyldiphosphate -> PPi + H+ + Geranylgeranyl diphosphate  (cytosol)
   Genes: contig_2_489905_490777